lane121s003955_bin.1.s (franciscozorrilla/soil_auxo): Valine, leucine, and isoleucine metabolism
Organism: an organism or community that the file does not name
16 reactions and 9 genes.
The model file names no subsystems; reactions are grouped by the subsystem or pathway that their identifiers have in BiGG, VMH, KEGG or MetaCyc, so a group may be only a fragment of its pathway.

- H+ + 2 Pyruvate → (S)-2-Acetolactate + CO2 in the cytosol. Acetolactate synthase (EC 2.2.1.6), encoded by NODE_13_length_118753_cov_131_782509_97 or NODE_18_length_91237_cov_144_388021_10 or NODE_27_length_45976_cov_114_077801_4.
- (R)-2,3-Dihydroxy-3-methylbutanoate + NADP+ ⇌ (S)-2-Acetolactate + H+ + NADPH in the cytosol. Ketol-acid reductoisomerase (2,3-dihydroxy-3-methylbutanoate) (EC 1.1.1.383, 1.1.1.86), encoded by NODE_4_length_301172_cov_102_433996_144.
- 2 Isobutyryl-CoA + O2 → 2 2-Methylprop-2-enoyl-CoA + 2 H2O in the cytosol. Acyl CoA dehydrogenase  isobutyryl CoA (EC 1.3.99.2), encoded by NODE_5_length_262356_cov_103_638728_246 or NODE_8_length_197715_cov_103_274583_33.
- (R)-2,3-Dihydroxy-3-methylbutanoate → 3-Methyl-2-oxobutanoate + H2O in the cytosol. Dihydroxy-acid dehydratase (2,3-dihydroxy-3-methylbutanoate) (EC 4.2.1.9), encoded by NODE_20_length_86039_cov_126_943917_46.
- H2O + NAD+ + L-Valine ⇌ 3-Methyl-2-oxobutanoate + H+ + NADH + Ammonium in the cytosol. Valine dehydrogenase (EC 1.4.1.23, 1.4.1.9), encoded by NODE_8_length_197715_cov_103_274583_14.
- 3-Methyl-2-oxobutanoate + Acetyl-CoA + H2O → 3-Carboxy-3-hydroxy-4-methylpentanoate + CoA + H+ in the cytosol. 2-isopropylmalate synthase (EC 2.3.3.13), no gene assigned.
- 2-Isopropylmaleate + H2O ⇌ 3-Carboxy-3-hydroxy-4-methylpentanoate in the cytosol. 2-isopropylmalate hydratase (EC 4.2.1.33), no gene assigned.
- H2O + L-Leucine + NAD+ ⇌ 4-Methyl-2-oxopentanoate + H+ + NADH + Ammonium in the cytosol. L leucine dehydrogenase (EC 1.4.1.9), encoded by NODE_8_length_197715_cov_103_274583_14.
- L-Threonine → 2-Oxobutanoate + Ammonium in the cytosol. L-threonine deaminase (EC 4.3.1.19), encoded by NODE_8_length_197715_cov_103_274583_151.
- 2-Oxobutanoate + H+ + Pyruvate → (S)-2-Aceto-2-hydroxybutanoate + CO2 in the cytosol. 2-aceto-2-hydroxybutanoate synthase (EC 2.2.1.6), encoded by NODE_13_length_118753_cov_131_782509_97 or NODE_18_length_91237_cov_144_388021_10 or NODE_27_length_45976_cov_114_077801_4.
- (S)-2-Aceto-2-hydroxybutanoate + H+ + NADPH ⇌ (R)-2,3-Dihydroxy-3-methylpentanoate + NADP+ in the cytosol. Ketol-acid reductoisomerase (2-Acetolactate) (EC 1.1.1.86), encoded by NODE_4_length_301172_cov_102_433996_144.
- (R)-2,3-Dihydroxy-3-methylpentanoate → (S)-3-Methyl-2-oxopentanoate + H2O in the cytosol. Dihydroxy-acid dehydratase (2,3-dihydroxy-3-methylpentanoate) (EC 4.2.1.9), encoded by NODE_20_length_86039_cov_126_943917_46.
- 2-Oxobutanoate + Hydroxy ethyl Thiamin diphosphate → (S)-2-Aceto-2-hydroxybutanoate + Thiamine diphosphate in the cytosol. Isoleucine biosynthesi step i, encoded by NODE_27_length_45976_cov_114_077801_4.
- 3-Carboxy-2-hydroxy-4-methylpentanoate + NAD+ → 3-Carboxy-4-methyl-2-oxopentanoate + H+ + NADH in the cytosol. 3-isopropylmalate dehydrogenase (EC 1.1.1.85), no gene assigned.
- 3-Carboxy-4-methyl-2-oxopentanoate + H+ → 4-Methyl-2-oxopentanoate + CO2 in the cytosol. 2-Oxo-4-methyl-3-carboxypentanoate decarboxylation (EC 1.1.1.85), no gene assigned.
- 3-Carboxy-2-hydroxy-4-methylpentanoate ⇌ 2-Isopropylmaleate + H2O in the cytosol. 3-isopropylmalate dehydratase (EC 4.2.1.33), no gene assigned.